One subsystem of KBase model GCF_000255295.1, a genome-scale metabolic model of Corallococcus coralloides DSM 2259: 15 reactions and 19 genes.
The model file names no subsystems; reactions are grouped by the subsystem or pathway that their identifiers have in BiGG, VMH, KEGG or MetaCyc, so a group may be only a fragment of its pathway.

reaction | equation | compartment | EC | gene rule | PMID
5-Amino-2-oxopentanoate:2-oxoglutarate aminotransferase | 2-Oxoglutarate + L-histidinol-phosphate ⇌ L-Glutamate + imidazole acetol-phosphate | cytosol | 2.6.1.9 | COCOR_RS18560 | -
1-(5-phospho-D-ribosyl)-ATP:diphosphate phospho-alpha-D-ribosyl-transferase | ATP + PRPP → PPi + H+ + Phosphoribosyl-ATP | cytosol | 2.4.2.17 | COCOR_RS18550 | -
Phosphoribosyl-ATP pyrophosphohydrolase | H2O + Phosphoribosyl-ATP → PPi + 2 H+ + Phosphoribosyl-AMP | cytosol | 3.6.1.31 | COCOR_RS18590 | -
1-(5-phospho-D-ribosyl)-AMP 1,6-hydrolase | H2O + Phosphoribosyl-AMP ⇌ phosphoribosylformiminoaicar-phosphate | cytosol | 3.5.4.19 | COCOR_RS18590 | -
N-(5'-Phospho-D-ribosylformimino)-5-amino-1- (5''-phospho-D-ribosyl)-4-imidazolecarboxamide ketol-isomerase | H+ + phosphoribosylformiminoaicar-phosphate ⇌ phosphoribulosylformimino-AICAR-phosphate | cytosol | 5.3.1.16 | COCOR_RS18570 | -
Imidazole-glycerol-3-phosphate synthase | L-Glutamine + phosphoribulosylformimino-AICAR-phosphate → L-Glutamate + 2 H+ + D-erythro-imidazol-glycerol-phosphate + AICAR | cytosol | 2.4.2.-, 4.1.3.-, 4.3.2.10 | COCOR_RS18565 and COCOR_RS18580 | -
D-erythro-1-(Imidazol-4-yl)glycerol 3-phosphate hydro-lyase | D-erythro-imidazol-glycerol-phosphate → H2O + imidazole acetol-phosphate | cytosol | 4.2.1.19 | COCOR_RS18575 | -
L-Histidinol-phosphate phosphohydrolase | H2O + L-histidinol-phosphate → Phosphate + L-Histidinol | cytosol | 3.1.3.15 | COCOR_RS18585 | -
L-Histidinol:NAD+ oxidoreductase | NAD + L-Histidinol ⇌ NADH + H+ + L-Histidinal | cytosol | 1.1.1.23 | COCOR_RS18555 | -
L-Histidinal:NAD+ oxidoreductase | H2O + NAD + L-Histidinal → NADH + 2 H+ + L-Histidine | cytosol | 1.1.1.23 | COCOR_RS18555 | -
L-histidine ammonia-lyase (urocanate-forming) | L-Histidine → NH3 + Urocanate | cytosol | 4.3.1.3 | COCOR_RS23265 | -
4,5-Dihydro-4-oxo-5-imidazolepropanoate hydro-lyase | H+ + 4-Imidazolone-5-propanoate ⇌ H2O + Urocanate | cytosol | 4.2.1.49 | COCOR_RS17785 | -
4-imidazolone-5-propanoate amidohydrolase | H2O + H+ + 4-Imidazolone-5-propanoate → N-Formimino-L-glutamate | cytosol | 3.5.2.7 | COCOR_RS17775 | -
N-Formimino-L-glutamate iminohydrolase | H2O + N-Formimino-L-glutamate ⇌ NH3 + N-Formyl-L-glutamate | cytosol | 3.5.3.13 | COCOR_RS04800 | -
Imidazole acetaldehyde:NAD+ oxidoreductase | H2O + NAD + Imidazole acetaldehyde → NADH + 2 H+ + 4-Imidazoleacetate | cytosol | 1.2.1.3 | COCOR_RS10800 and COCOR_RS02705 and COCOR_RS36635 and COCOR_RS03010 and COCOR_RS02710 and COCOR_RS30590 | -

Subsystem: Histidine metabolism